adenosine deoxyribonucleotides de novo biosynthesis II in an organism or community that the file does not name
Subsystem of Rectum.out.p_ctg.gfa.seq.fa.len.linear.fa.bin.313 (ParkinsonLab/ChickenGIT_modeling), a genome-scale metabolic model of an organism or community that the file does not name. It holds 21 reactions and 3 genes.

1. ATP:2'-deoxy-5-hydroxymethylcytidine-5'-diphosphate phosphotransferase (rxn00107_c0), EC 2.7.4.6
   ATP + 2'-Deoxy-5-hydroxymethylcytidine-5'-diphosphate <=> ADP + 2'-Deoxy-5-hydroxymethylcytidine-5'-triphosphate  (cytosol)

2. ATP:UDP phosphotransferase (rxn00117_c0), EC 2.7.4.6
   ATP + UDP <=> ADP + UTP  (cytosol)

3. Anaerobic Uridine desoxribonucleotide-triphosphate reductase (rxn90016_c0), EC 1.1.98.6
   H+ + UTP + Formate => H2O + CO2 + dUTP  (cytosol)
   Genes: Rectum_out_p_ctg_gfa_seq_fa_len_linear_f_407432_409762

4. ATP:dUDP phosphotransferase (rxn01678_c0), EC 2.7.4.6
   ATP + dUDP <=> ADP + dUTP  (cytosol)

5. ATP:GDP phosphotransferase (rxn00237_c0), EC 2.7.4.6
   ATP + GDP <=> ADP + GTP  (cytosol)

6. ATP:nucleoside-diphosphate phosphotransferase (rxn00238_c0), EC 2.7.4.6
   ATP + NDP <=> ADP + NTP  (cytosol)

7. ATP:CDP phosphotransferase (rxn00409_c0), EC 2.7.4.6
   ATP + CDP <=> ADP + CTP  (cytosol)

8. Anaerobic Cytosine desoxribonucleotide-triphosphate reductase (rxn90014_c0), EC 1.1.98.6
   H+ + Formate + CTP => H2O + CO2 + dCTP  (cytosol)
   Genes: Rectum_out_p_ctg_gfa_seq_fa_len_linear_f_407432_409762

9. ATP:dCDP phosphotransferase (rxn01673_c0), EC 2.7.4.6
   ATP + dCDP <=> ADP + dCTP  (cytosol)

10. ATP:IDP phosphotransferase (rxn00515_c0), EC 2.7.4.6
   ATP + IDP <=> ADP + ITP  (cytosol)

11. ATP:dTDP phosphotransferase (rxn01512_c0), EC 2.7.4.6
   ATP + dTDP <=> ADP + TTP  (cytosol)

12. ATP:dIDP phosphotransferase (rxn02517_c0), EC 2.7.4.6
   ATP + dIDP <=> ADP + dITP  (cytosol)

13. Anaerobic Adenosine desoxribonucleotide-triphosphate reductase (rxn90013_c0), EC 1.1.98.6
   ATP + H+ + Formate => H2O + CO2 + dATP  (cytosol)
   Genes: Rectum_out_p_ctg_gfa_seq_fa_len_linear_f_407432_409762

14. ATP:dADP phosphotransferase (rxn00839_c0), EC 2.7.4.6
   ATP + dADP <=> ADP + dATP  (cytosol)

15. Anaerobic Guanine desoxribonucleotide-triphosphate reductase (rxn90015_c0), EC 1.1.98.6
   H+ + Formate + GTP => H2O + CO2 + dGTP  (cytosol)
   Genes: Rectum_out_p_ctg_gfa_seq_fa_len_linear_f_407432_409762

16. ATP:dGDP phosphotransferase (rxn01353_c0), EC 2.7.4.6
   ATP + dGDP <=> ADP + dGTP  (cytosol)

17. 2'-Deoxyadenosine 5'-diphosphate:oxidized-thioredoxin 2'-oxidoreductase (rxn05231_c0), EC 1.17.4.1
   ADP + trdrd => H2O + dADP + trdox  (cytosol)
   Genes: Rectum_out_p_ctg_gfa_seq_fa_len_linear_f_814744_816708 and Rectum_out_p_ctg_gfa_seq_fa_len_linear_f_816737_817768

18. 2'-Deoxyribonucleoside diphosphate:oxidized-thioredoxin 2'-oxidoreductase (rxn06641_c0), EC 1.17.4.1
   H2O + trdox + 2'-Deoxyribonucleoside diphosphate <=> trdrd + Ribonucleoside diphosphate  (cytosol)
   Genes: Rectum_out_p_ctg_gfa_seq_fa_len_linear_f_814744_816708 and Rectum_out_p_ctg_gfa_seq_fa_len_linear_f_816737_817768

19. 2'-Deoxyguanosine 5'-diphosphate:oxidized-thioredoxin 2'-oxidoreductase (rxn05233_c0), EC 1.17.4.1
   GDP + trdrd => H2O + dGDP + trdox  (cytosol)
   Genes: Rectum_out_p_ctg_gfa_seq_fa_len_linear_f_814744_816708 and Rectum_out_p_ctg_gfa_seq_fa_len_linear_f_816737_817768

20. 2'-Deoxyuridine 5'-diphosphate:oxidized-thioredoxin 2'-oxidoreductase (rxn06075_c0), EC 1.17.4.1
   UDP + trdrd => H2O + dUDP + trdox  (cytosol)
   Genes: Rectum_out_p_ctg_gfa_seq_fa_len_linear_f_814744_816708 and Rectum_out_p_ctg_gfa_seq_fa_len_linear_f_816737_817768

21. 2'-Deoxycytidine diphosphate:oxidized-thioredoxin 2'-oxidoreductase (rxn06076_c0), EC 1.17.4.1
   CDP + trdrd => H2O + dCDP + trdox  (cytosol)
   Genes: Rectum_out_p_ctg_gfa_seq_fa_len_linear_f_814744_816708 and Rectum_out_p_ctg_gfa_seq_fa_len_linear_f_816737_817768

Genes: Rectum_out_p_ctg_gfa_seq_fa_len_linear_f_814744_816708, Rectum_out_p_ctg_gfa_seq_fa_len_linear_f_816737_817768, Rectum_out_p_ctg_gfa_seq_fa_len_linear_f_407432_409762